H. lacustris strain haep (asaldivar93/haematococcus_lacustris): G_Methionine metabolism;Urea cycle and metabolism of amino groups
Organism: an organism or community that the file does not name
3 reactions and 2 genes.

1. S-adenosylmethioninamine:putrescine 3-aminopropyltransferase (APAPT)
   S-Adenosylmethioninamine + Putrescine → 5-Methylthioadenosine + H+ + Spermidine  (cytoplasm)
   Genes: KAL6756017.1

2. methylthioadenosine nucleosidase - adenosylhomocysteine nucleosidase (MTAN), EC 3.2.2.16, 3.2.2.9
   5-Methylthioadenosine + H2O → 5-Methylthio-D-ribose + Adenine  (cytoplasm)
   Genes: KAL6748567.1
   Rhea 13617; MetaNetX MNXR101744

3. S-adenosylmethioninamine:putrescine 3-aminopropyltransferase, mitochondria (APAPTm), EC 2.5.1.16
   S-Adenosylmethioninamine + Putrescine → 5-Methylthioadenosine + H+ + Spermidine  (mitochondrion)
   Genes: KAL6756017.1
   Rhea 12721; MetaNetX MNXR95860

Genes: KAL6756017.1, KAL6748567.1